Lactobacillus reuteri strain I49 (Tjmoutinho/Lactobacillus): Fructose and mannose metabolism
Organism: Limosilactobacillus reuteri
7 reactions and 8 genes.
The model file names no subsystems; reactions are grouped by the subsystem or pathway that their identifiers have in BiGG, VMH, KEGG or MetaCyc, so a group may be only a fragment of its pathway.

- NAD + Sorbitol <=> NADH + H+ + D-Fructose in the cytosol. D-Glucitol:NAD+ 2-oxidoreductase (EC 1.1.1.124, 1.1.1.138, 1.1.1.14), encoded by 1598_._349_._peg_._1190.
- ATP + D-Fructose <=> ADP + H+ + D-fructose-1-phosphate in the cytosol. ATP:D-fructose 1-phosphotransferase (EC 2.7.1.3), encoded by 1598_._349_._peg_._1421.
- ATP + D-fructose-1-phosphate <=> ADP + H+ + D-fructose-1,6-bisphosphate in the cytosol. ATP:D-fructose-1-phosphate 6-phosphotransferase (EC 2.7.1.56), encoded by 1598_._349_._peg_._1287.
- D-fructose-1-phosphate <=> Glycerone-phosphate + D-Glyceraldehyde in the cytosol. D-Fructose 1-phosphate D-glyceraldehyde-3-phosphate-lyase (EC 4.1.2.13), encoded by 1598_._349_._peg_._832.
- L-Rhamnulose 1-phosphate <=> Glycerone-phosphate + L-Lactaldehyde in the cytosol. L-Rhamnulose-1-phosphate lactaldehyde-lyase (EC 4.1.2.19), encoded by 1598_._349_._peg_._1344.
- ATP + D-Glyceraldehyde <=> ADP + H+ + Glyceraldehyde3-phosphate in the cytosol. ATP:D-glyceraldehyde 3-phosphotransferase (EC 2.7.1.28), encoded by 1598_._349_._peg_._414 or 1598_._349_._peg_._415.
- D-mannose-6-phosphate <=> D-Mannose1-phosphate in the cytosol. D-Mannose 6-phosphate 1,6-phosphomutase (EC 5.4.2.8), encoded by 1598_._349_._peg_._680.

Genes: 1598_._349_._peg_._414, 1598_._349_._peg_._415, 1598_._349_._peg_._1287, 1598_._349_._peg_._1421, 1598_._349_._peg_._832, 1598_._349_._peg_._1190, 1598_._349_._peg_._1344, 1598_._349_._peg_._680